One subsystem of KBase model GCF_001922545.1, a genome-scale metabolic model of Borreliella garinii: 5 reactions and 2 genes.
The model file names no subsystems; reactions are grouped by the subsystem or pathway that their identifiers have in BiGG, VMH, KEGG or MetaCyc, so a group may be only a fragment of its pathway.

- 2 Cytochrome c3+ + L-Lactate <-> Pyruvate + 2 H+ + 2 Cytochrome c2+ in the cytosol. (S)-Lactate:ferricytochrome-c 2-oxidoreductase (EC 1.1.2.3), encoded by BLA33_RS03850.
- O2 + Phosphate + Pyruvate + H+ -> CO2 + H2O2 + Acetylphosphate in the cytosol. Pyruvate:oxygen 2-oxidoreductase (phosphorylating) (EC 1.2.3.3), no gene assigned.
- H2O + Acetylphosphate -> Phosphate + Acetate + H+ in the cytosol. Acetyl phosphate phosphohydrolase (EC 3.6.1.7), encoded by BLA33_RS05350.
- Phosphate + CO2 + Phosphoenolpyruvate -> PPi + Oxaloacetate in the cytosol. diphosphate:oxaloacetate carboxy-lyase (transphosphorylating;phosphoenolpyruvate-forming) (EC 4.1.1.38), no gene assigned.
- NADH + 2 H+ + L-Lactate -> H2O + NAD + L-Lactaldehyde in the cytosol. (S)-lactaldehyde:NAD+ oxidoreductase (EC 1.2.1.-, 1.2.1.21, 1.2.1.22), no gene assigned.

Subsystem: Pyruvate metabolism